One subsystem of AGORA2 Escherichia coli O104 H4 str 09 7901, a genome-scale metabolic model of Escherichia coli O104 H4 str 09 7901, version 2.01: 17 reactions and 23 genes.

reaction | equation | compartment | EC | gene rule | PMID
galactose-6-phosphate isomerase | 6-Phospho-D-galactose <-> D-Tagatose 6-phosphate | cytosol | 5.3.1.26 | WP_000151732.1 or EUEG_RS22620 | -
Galactitol-1-phosphate dehydrogenase | Galactitol 1-phosphate + NAD+ <-> H+ + NADH + D-Tagatose 6-phosphate | cytosol | 1.1.1.251 | (WP_000844245.1 or EUEG_RS11470) or (EUEG_RS11470 or WP_000844245.1) | -
galactonate dehydratase | D-Galactonate -> 2-Dehydro-3-deoxy-D-galactonate + H2O | cytosol | 4.2.1.6 | EUEG_RS02755 or EUEG_RS02755 | -
2-dehydro-3-deoxygalactonokinase | 2-Dehydro-3-deoxy-D-galactonate + ATP -> 2-Dehydro-3-deoxy-D-galactonate 6-phosphate + ADP + H+ | cytosol | 2.7.1.58 | EUEG_RS02745 | -
2-dehydro-3-deoxy-6-phosphogalactonate aldolase | 2-Dehydro-3-deoxy-D-galactonate 6-phosphate <-> Glyceraldehyde 3-phosphate + Pyruvate | cytosol | 4.1.2.21 | EUEG_RS02750 or EUEG_RS05955 | -
Tagatose-bisphosphate aldolase | D-Tagatose 1,6-biphosphate <-> Dihydroxyacetone phosphate + Glyceraldehyde 3-phosphate | cytosol | 4.1.2.40 | EUEG_RS05560 | -
galactitol-1-phosphate:NAD+ oxidoreductase | Galactitol 1-phosphate + NAD+ <-> L-Tagatose 6-phosphate + NADH | cytosol | - | WP_000844245.1 or EUEG_RS11470 | -
3-Ketolactose galactohydrolase | 3-Ketolactose + H2O <-> 3-Keto-beta-D-galactose + beta D-glucose | cytosol | - | EUEG_RS21145 | -
b-galactosidase | H2O + Lactose -> D-Galactose + D-glucose | cytosol | 3.2.1.23 | EUEG_RS21145 or EUEG_RS21145 | -
D-Galactose:NAD+ 1-oxidoreductase | D-Galactose + H+ + NADH <-> galactitol + NAD+ | cytosol | - | WP_001058807.1 | -
D-Galactose:NADP+ 1-Oxidoreductase | D-Galactose + H+ + NADPH <-> galactitol + NADP+ | cytosol | 1.1.1.21 | WP_001058807.1 | -
Galactokinase | ATP + D-Galactose -> ADP + D-galactopyranose 1-phosphate + H+ | cytosol | 2.7.1.6 | WP_000053415.1 or EUEG_RS19285 | -
Galactose-1-Phosphate Uridylyltransferase | D-galactopyranose 1-phosphate + H+ + UTP <-> Diphosphate + UDP-D-galactose(2-) | cytosol | 2.7.7.10, 2.7.7.64 | EUEG_RS19280 or WP_000191531.1 | -
UDPglucose 4-Epimerase | UDPglucose <-> UDP-D-galactose(2-) | cytosol | 5.1.3.2 | EUEG_RS11690 or EUEG_RS19275 or WP_001265438.1 | -
UDPglucose-Hexose-1-Phosphate Uridylyltransferase | D-galactopyranose 1-phosphate + UDPglucose <-> D-Glucose 1-phosphate + UDP-D-galactose(2-) | cytosol | 2.7.7.12 | - | -
UTP-Glucose-1-Phosphate Uridylyltransferase | D-Glucose 1-phosphate + H+ + UTP <-> Diphosphate + UDPglucose | cytosol | 2.7.7.9 | EUEG_RS11695 or EUEG_RS16155 or WP_000718995.1 or WP_000183060.1 | -
1,4-Lactone hydroxyacylhydrolase | 1,4-Lactone + H2O <-> 4-Hydroxyacid + H+ | cytosol | - | WP_000635545.1 | -

Genes: EUEG_RS02745, EUEG_RS02750, EUEG_RS05955, WP_001058807.1, WP_000151732.1, EUEG_RS22620, EUEG_RS02755, WP_000053415.1, EUEG_RS19285, EUEG_RS19280, WP_000191531.1, EUEG_RS11695, EUEG_RS16155, WP_000718995.1, WP_000183060.1, WP_000844245.1, EUEG_RS11470, EUEG_RS21145, WP_000635545.1, EUEG_RS05560, EUEG_RS11690, EUEG_RS19275, WP_001265438.1

Subsystem: Galactose metabolism